AGORA2 Escherichia coli BCE008 MS 13: genome-scale metabolic model of Escherichia coli BCE008 MS 13 (version 2.01)
AGORA2 reconstructs the metabolism of human-associated microbes: drafts from KBase/ModelSEED refined with the DEMETER pipeline (Heinken et al. 2023, PMID 36658342).

The model has 3592 reactions, 3116 metabolites and 1385 genes. Metabolites by compartment: cytosol 1994, extracellular space 561, periplasm 561.

Subsystems (reactions, genes):
- Transport, periplasmatic: 1152, 0
- Exchange/demand reaction: 581, 115
- Glycerophospholipid metabolism: 204, 69
- Drug metabolism: 185, 4
- Fatty acid synthesis: 133, 15
- Nucleotide interconversion: 85, 74
- Arginine and proline metabolism: 44, 67
- Cell wall biosynthesis: 39, 38
- Reactions with no subsystem: 39, 18
- Glycolysis/gluconeogenesis: 38, 65
- Xenobiotics metabolism: 35, 40
- Phenylalanine metabolism: 34, 41
- Valine, leucine, and isoleucine metabolism: 33, 38
- Pyruvate metabolism: 33, 64
- Pentose and glucuronate interconversions: 30, 50
- Pentose phosphate pathway: 30, 42
- Lipopolysaccharide biosynthesis: 30, 28
- Folate metabolism: 29, 33
- Ubiquinone and other terpenoid-quinone biosynthesis: 28, 17
- Methionine and cysteine metabolism: 28, 37
- Fructose and mannose metabolism: 28, 56
- Starch and sucrose metabolism: 27, 31
- Citric acid cycle: 26, 41
- Flavonoid, isoflavonoid, and polyphenol metabolism: 23, 21
- Pyrimidine synthesis: 23, 21
- Fatty acid oxidation: 21, 21
- Vitamin B12 metabolism: 21, 14
- Glycine, serine, alanine, and threonine metabolism: 21, 38
- Lysine metabolism: 20, 24
- NAD metabolism: 20, 27
- Terpenoid backbone biosynthesis: 20, 17
- Biotin metabolism: 19, 12
- Glyoxylate and dicarboxylate metabolism: 18, 38
- Tyrosine metabolism: 18, 30
- Tryptophan metabolism: 18, 28
- Peptide metabolism: 18, 9
- Propanoate metabolism: 17, 34
- Purine catabolism: 17, 23
- Aminosugar metabolism: 17, 30
- Pyrimidine catabolism: 16, 19
- Vitamin B2 metabolism: 16, 20
- Histidine metabolism: 16, 18
- Miscellaneous: 15, 28
- Thiamine metabolism: 15, 22
- Vitamin B6 metabolism: 14, 18
- CoA synthesis: 13, 11
- Glutamate metabolism: 13, 23
- Sulfur metabolism: 13, 20
- Purine synthesis: 13, 14
- Sphingolipid metabolism: 13, 8
- Alanine and aspartate metabolism: 12, 19
- Glutathione metabolism: 11, 23
- Galactose metabolism: 11, 18
- Butanoate metabolism: 10, 11
- Heme synthesis: 9, 10
- Inositol phosphate metabolism: 9, 8
- Plant polysaccharide degradation: 8, 9
- Beta-alanine metabolism: 8, 19
- Urea cycle: 8, 20
- Ascorbate and aldarate metabolism: 7, 14
- N-glycan degradation: 7, 6
- Nitrogen metabolism: 7, 6
- Aminobenzoate degradation: 6, 7
- Bile acid metabolism: 6, 2
- Nucleotide sugar metabolism: 6, 16
- Others: 6, 8
- Vitamin A metabolism: 6, 11
- Methane metabolism: 5, 6
- O-glycan degradation: 5, 2
- Unassigned: 5, 8
- Nucleotide salvage pathway: 4, 6
- Phenylpropanoid biosynthesis: 4, 2
- Cholesterol metabolism: 4, 3
- Squalene and cholesterol synthesis: 4, 8
- Geraniol degradation: 4, 9
- Fluorobenzoate degradation: 3, 1
- Benzoate degradation: 3, 2
- Tetrahydrobiopterin metabolism: 3, 2
- Primary amine metabolism: 3, 4
- Fatty acid biosynthesis: 3, 2
- ROS detoxification: 3, 9
- Zeatin biosynthesis: 2, 2
- Toluene degradation: 2, 3
- Atrazine degradation: 2, 2
- Steroid metabolism: 2, 4
- Biosynthesis of siderophore group nonribosomal peptides: 2, 2
- Nicotine degradation: 2, 2
- Diterpenoid biosynthesis: 2, 1
- tRNA Charging: 2, 3
- Bile acid synthesis: 2, 9
- Taurine and hypotaurine metabolism: 2, 8
- Histone phosphorylation: 2, 5
- Limonene and pinene degradation: 2, 3
- Naphthalene degradation: 2, 4
- CoA catabolism: 2, 3
- Carbon fixation pathways in prokaryotes: 1, 4
- Glycine, serine and threonine metabolism: 1, 1
- Ether lipid metabolism: 1, 1
- Transport, extracellular: 1, 0
- C5-branched dibasic acid metabolism: 1, 2
- Heparan sulfate degradation: 1, 1
- Glycosphingolipid metabolism: 1, 1
- Arachidonic acid metabolism: 1, 2
- D-Arginine and D-ornithine metabolism: 1, 2
- Cyanoamino acid metabolism: 1, 4
- Oxidative phosphorylation: 1, 2
- Lipoate metabolism: 1, 2
- Carbon fixation in photosynthetic organisms: 1, 1
- Isoquinoline alkaloid biosynthesis: 1, 1
- Selenoamino acid metabolism: 1, 3